# Phosphonate and phosphinate metabolism - Clostridium sp. MD294
KEGG pathway clod00440
Organism: Clostridium sp. MD294 (Prokaryotes > Bacteria > Clostridia > Clostridium)
The steps and any description are KEGG's general ones. This genome's genes are matched to them by orthology.
Only part of this genome's gene assignments is listed here.
Class: Metabolism > Metabolism of other amino acids

Reactions:
* alpha-D-Ribose 1,2-cyclic phosphate 5-phosphate => D-Ribose 1,5-bisphosphate. alpha-D-Ribose 1,2-cyclic phosphate 5-phosphate + H2O <=> D-Ribose 1,5-bisphosphate (R10205, EC 3.1.4.55). Catalysed by phosphoribosyl 1,2-cyclic phosphate phosphodiesterase: C820_000609.
